One subsystem of The Consensus Genome-Scale Metabolic Model of Yeast (SchubertP/DeleteriousGenes), a genome-scale metabolic model of Saccharomyces cerevisiae S288C: 471 reactions and 32 genes (part 4 of 4).

337. DAG kinase (1-16:0, 2-16:1), ER membrane, EC 2.7.1.174
   H+ + diglyceride (1-16:0, 2-16:1) + CTP → phosphatidate (1-16:0, 2-16:1) + CDP  (endoplasmic reticulum membrane)
   Genes: DGK1
   Evidence: PMID 22345606

338. CDP-diacylglycerol synthase (1-16:0, 2-16:1), ER membrane, EC 2.7.7.41
   H+ + phosphatidate (1-16:0, 2-16:1) + CTP ⇌ diphosphate + CDP-diacylglycerol (1-16:0, 2-16:1)  (endoplasmic reticulum membrane)
   Genes: CDS1
   Evidence: PMID 22345606

339. PS synthase (1-16:0, 2-16:1), ER membrane, EC 2.7.8.8
   CDP-diacylglycerol (1-16:0, 2-16:1) + L-serine → 2 H+ + CMP + phosphatidyl-L-serine (1-16:0, 2-16:1)  (endoplasmic reticulum membrane)
   Genes: CHO1
   Evidence: PMID 22345606

340. DAG kinase (1-16:1, 2-16:1), ER membrane, EC 2.7.1.174
   H+ + diglyceride (1-16:1, 2-16:1) + CTP → phosphatidate (1-16:1, 2-16:1) + CDP  (endoplasmic reticulum membrane)
   Genes: DGK1
   Evidence: PMID 22345606

341. CDP-diacylglycerol synthase (1-16:1, 2-16:1), ER membrane, EC 2.7.7.41
   H+ + phosphatidate (1-16:1, 2-16:1) + CTP ⇌ diphosphate + CDP-diacylglycerol (1-16:1, 2-16:1)  (endoplasmic reticulum membrane)
   Genes: CDS1
   Evidence: PMID 22345606

342. PS synthase (1-16:1, 2-16:1), ER membrane, EC 2.7.8.8
   CDP-diacylglycerol (1-16:1, 2-16:1) + L-serine → 2 H+ + CMP + phosphatidyl-L-serine (1-16:1, 2-16:1)  (endoplasmic reticulum membrane)
   Genes: CHO1
   Evidence: PMID 22345606

343. DAG kinase (1-18:0, 2-16:1), ER membrane, EC 2.7.1.174
   H+ + diglyceride (1-18:0, 2-16:1) + CTP → phosphatidate (1-18:0, 2-16:1) + CDP  (endoplasmic reticulum membrane)
   Genes: DGK1
   Evidence: PMID 22345606

344. CDP-diacylglycerol synthase (1-18:0, 2-16:1), ER membrane, EC 2.7.7.41
   H+ + phosphatidate (1-18:0, 2-16:1) + CTP ⇌ diphosphate + CDP-diacylglycerol (1-18:0, 2-16:1)  (endoplasmic reticulum membrane)
   Genes: CDS1
   Evidence: PMID 22345606

345. PS synthase (1-18:0, 2-16:1), ER membrane, EC 2.7.8.8
   CDP-diacylglycerol (1-18:0, 2-16:1) + L-serine → 2 H+ + CMP + phosphatidyl-L-serine (1-18:0, 2-16:1)  (endoplasmic reticulum membrane)
   Genes: CHO1
   Evidence: PMID 22345606

346. DAG kinase (1-18:1, 2-16:1), ER membrane, EC 2.7.1.174
   H+ + diglyceride (1-18:1, 2-16:1) + CTP → phosphatidate (1-18:1, 2-16:1) + CDP  (endoplasmic reticulum membrane)
   Genes: DGK1
   Evidence: PMID 22345606

347. CDP-diacylglycerol synthase (1-18:1, 2-16:1), ER membrane, EC 2.7.7.41
   H+ + phosphatidate (1-18:1, 2-16:1) + CTP ⇌ diphosphate + CDP-diacylglycerol (1-18:1, 2-16:1)  (endoplasmic reticulum membrane)
   Genes: CDS1
   Evidence: PMID 22345606

348. PS synthase (1-18:1, 2-16:1), ER membrane, EC 2.7.8.8
   CDP-diacylglycerol (1-18:1, 2-16:1) + L-serine → 2 H+ + CMP + phosphatidyl-L-serine (1-18:1, 2-16:1)  (endoplasmic reticulum membrane)
   Genes: CHO1
   Evidence: PMID 22345606

349. DAG kinase (1-16:0, 2-18:1), ER membrane, EC 2.7.1.174
   H+ + diglyceride (1-16:0, 2-18:1) + CTP → phosphatidate (1-16:0, 2-18:1) + CDP  (endoplasmic reticulum membrane)
   Genes: DGK1
   Evidence: PMID 22345606

350. CDP-diacylglycerol synthase (1-16:0, 2-18:1), ER membrane, EC 2.7.7.41
   H+ + phosphatidate (1-16:0, 2-18:1) + CTP ⇌ diphosphate + CDP-diacylglycerol (1-16:0, 2-18:1)  (endoplasmic reticulum membrane)
   Genes: CDS1
   Evidence: PMID 22345606

351. PS synthase (1-16:0, 2-18:1), ER membrane, EC 2.7.8.8
   CDP-diacylglycerol (1-16:0, 2-18:1) + L-serine → 2 H+ + CMP + phosphatidyl-L-serine (1-16:0, 2-18:1)  (endoplasmic reticulum membrane)
   Genes: CHO1
   Evidence: PMID 22345606

352. DAG kinase (1-16:1, 2-18:1), ER membrane, EC 2.7.1.174
   H+ + diglyceride (1-16:1, 2-18:1) + CTP → phosphatidate (1-16:1, 2-18:1) + CDP  (endoplasmic reticulum membrane)
   Genes: DGK1
   Evidence: PMID 22345606

353. CDP-diacylglycerol synthase (1-16:1, 2-18:1), ER membrane, EC 2.7.7.41
   H+ + phosphatidate (1-16:1, 2-18:1) + CTP ⇌ diphosphate + CDP-diacylglycerol (1-16:1, 2-18:1)  (endoplasmic reticulum membrane)
   Genes: CDS1
   Evidence: PMID 22345606

354. PS synthase (1-16:1, 2-18:1), ER membrane, EC 2.7.8.8
   CDP-diacylglycerol (1-16:1, 2-18:1) + L-serine → 2 H+ + CMP + phosphatidyl-L-serine (1-16:1, 2-18:1)  (endoplasmic reticulum membrane)
   Genes: CHO1
   Evidence: PMID 22345606

355. DAG kinase (1-18:0, 2-18:1), ER membrane, EC 2.7.1.174
   H+ + diglyceride (1-18:0, 2-18:1) + CTP → phosphatidate (1-18:0, 2-18:1) + CDP  (endoplasmic reticulum membrane)
   Genes: DGK1
   Evidence: PMID 22345606

356. CDP-diacylglycerol synthase (1-18:0, 2-18:1), ER membrane, EC 2.7.7.41
   H+ + phosphatidate (1-18:0, 2-18:1) + CTP ⇌ diphosphate + CDP-diacylglycerol (1-18:0, 2-18:1)  (endoplasmic reticulum membrane)
   Genes: CDS1
   Evidence: PMID 22345606

357. PS synthase (1-18:0, 2-18:1), ER membrane, EC 2.7.8.8
   CDP-diacylglycerol (1-18:0, 2-18:1) + L-serine → 2 H+ + CMP + phosphatidyl-L-serine (1-18:0, 2-18:1)  (endoplasmic reticulum membrane)
   Genes: CHO1
   Evidence: PMID 22345606

358. DAG kinase (1-18:1, 2-18:1), ER membrane, EC 2.7.1.174
   H+ + diglyceride (1-18:1, 2-18:1) + CTP → phosphatidate (1-18:1, 2-18:1) + CDP  (endoplasmic reticulum membrane)
   Genes: DGK1
   Evidence: PMID 22345606

359. CDP-diacylglycerol synthase (1-18:1, 2-18:1), ER membrane, EC 2.7.7.41
   H+ + phosphatidate (1-18:1, 2-18:1) + CTP ⇌ diphosphate + CDP-diacylglycerol (1-18:1, 2-18:1)  (endoplasmic reticulum membrane)
   Genes: CDS1
   Evidence: PMID 22345606

360. PS synthase (1-18:1, 2-18:1), ER membrane, EC 2.7.8.8
   CDP-diacylglycerol (1-18:1, 2-18:1) + L-serine → 2 H+ + CMP + phosphatidyl-L-serine (1-18:1, 2-18:1)  (endoplasmic reticulum membrane)
   Genes: CHO1
   Evidence: PMID 22345606

361. ethanolaminephosphotransferase (1-16:0, 2-16:1), ER membrane, EC 2.7.8.1, 2.7.8.2
   diglyceride (1-16:0, 2-16:1) + CDP-ethanolamine → H+ + CMP + phosphatidylethanolamine (1-16:0, 2-16:1)  (endoplasmic reticulum membrane)
   Genes: EPT1
   Evidence: PMID 22345606

362. PE methyltransferase (1-16:0, 2-16:1), ER membrane, EC 2.1.1.17, 2.1.1.71
   phosphatidylethanolamine (1-16:0, 2-16:1) + S-adenosyl-L-methionine → H+ + S-adenosyl-L-homocysteine + phosphatidyl-N-methylethanolamine (1-16:0, 2-16:1)  (endoplasmic reticulum membrane)
   Genes: CHO2
   Evidence: PMID 22345606

363. phosphatidyl-N-methylethanolamine methyltransferase (1-16:0, 2-16:1), ER membrane, EC 2.1.1.17, 2.1.1.71
   S-adenosyl-L-methionine + phosphatidyl-N-methylethanolamine (1-16:0, 2-16:1) → H+ + S-adenosyl-L-homocysteine + phosphatidyl-N,N-dimethylethanolamine (1-16:0, 2-16:1)  (endoplasmic reticulum membrane)
   Genes: OPI3
   Evidence: PMID 22345606

364. phosphatidyl-N,N-dimethylethanolamine methyltransferase (1-16:0, 2-16:1), ER membrane, EC 2.1.1.17, 2.1.1.71
   S-adenosyl-L-methionine + phosphatidyl-N,N-dimethylethanolamine (1-16:0, 2-16:1) → H+ + S-adenosyl-L-homocysteine + phosphatidylcholine (1-16:0, 2-16:1)  (endoplasmic reticulum membrane)
   Genes: OPI3
   Evidence: PMID 22345606

365. PC phospholipase B (1-16:0, 2-16:1), ER membrane, EC 3.1.1.5
   H2O + phosphatidylcholine (1-16:0, 2-16:1) → H+ + palmitoleate + 1-acylglycerophosphocholine (16:0)  (endoplasmic reticulum membrane)
   Genes: NTE1
   Evidence: PMID 22345606

366. LPC phospholipase B (16:0), ER membrane, EC 3.1.1.5
   H2O + 1-acylglycerophosphocholine (16:0) → H+ + palmitate + sn-glycero-3-phosphocholine  (endoplasmic reticulum membrane)
   Genes: NTE1
   Evidence: PMID 22345606

367. ethanolaminephosphotransferase (1-16:1, 2-16:1), ER membrane, EC 2.7.8.1, 2.7.8.2
   diglyceride (1-16:1, 2-16:1) + CDP-ethanolamine → H+ + CMP + phosphatidylethanolamine (1-16:1, 2-16:1)  (endoplasmic reticulum membrane)
   Genes: EPT1
   Evidence: PMID 22345606

368. PE methyltransferase (1-16:1, 2-16:1), ER membrane, EC 2.1.1.17, 2.1.1.71
   S-adenosyl-L-methionine + phosphatidylethanolamine (1-16:1, 2-16:1) → H+ + S-adenosyl-L-homocysteine + phosphatidyl-N-methylethanolamine (1-16:1, 2-16:1)  (endoplasmic reticulum membrane)
   Genes: CHO2
   Evidence: PMID 22345606

369. phosphatidyl-N-methylethanolamine methyltransferase (1-16:1, 2-16:1), ER membrane, EC 2.1.1.17, 2.1.1.71
   S-adenosyl-L-methionine + phosphatidyl-N-methylethanolamine (1-16:1, 2-16:1) → H+ + S-adenosyl-L-homocysteine + phosphatidyl-N,N-dimethylethanolamine (1-16:1, 2-16:1)  (endoplasmic reticulum membrane)
   Genes: OPI3
   Evidence: PMID 22345606

370. phosphatidyl-N,N-dimethylethanolamine methyltransferase (1-16:1, 2-16:1), ER membrane, EC 2.1.1.17, 2.1.1.71
   S-adenosyl-L-methionine + phosphatidyl-N,N-dimethylethanolamine (1-16:1, 2-16:1) → H+ + S-adenosyl-L-homocysteine + phosphatidylcholine (1-16:1, 2-16:1)  (endoplasmic reticulum membrane)
   Genes: OPI3
   Evidence: PMID 22345606

371. PC phospholipase B (1-16:1, 2-16:1), ER membrane, EC 3.1.1.5
   H2O + phosphatidylcholine (1-16:1, 2-16:1) → H+ + palmitoleate + 1-acylglycerophosphocholine (16:1)  (endoplasmic reticulum membrane)
   Genes: NTE1
   Evidence: PMID 22345606

372. LPC phospholipase B (16:1), ER membrane, EC 3.1.1.5
   H2O + 1-acylglycerophosphocholine (16:1) → H+ + palmitoleate + sn-glycero-3-phosphocholine  (endoplasmic reticulum membrane)
   Genes: NTE1
   Evidence: PMID 22345606

373. ethanolaminephosphotransferase (1-18:0, 2-16:1), ER membrane, EC 2.7.8.1, 2.7.8.2
   diglyceride (1-18:0, 2-16:1) + CDP-ethanolamine → H+ + CMP + phosphatidylethanolamine (1-18:0, 2-16:1)  (endoplasmic reticulum membrane)
   Genes: EPT1
   Evidence: PMID 22345606

374. PE methyltransferase (1-18:0, 2-16:1), ER membrane, EC 2.1.1.17, 2.1.1.71
   S-adenosyl-L-methionine + phosphatidylethanolamine (1-18:0, 2-16:1) → H+ + S-adenosyl-L-homocysteine + phosphatidyl-N-methylethanolamine (1-18:0, 2-16:1)  (endoplasmic reticulum membrane)
   Genes: CHO2
   Evidence: PMID 22345606

375. phosphatidyl-N-methylethanolamine methyltransferase (1-18:0, 2-16:1), ER membrane, EC 2.1.1.17, 2.1.1.71
   S-adenosyl-L-methionine + phosphatidyl-N-methylethanolamine (1-18:0, 2-16:1) → H+ + S-adenosyl-L-homocysteine + phosphatidyl-N,N-dimethylethanolamine (1-18:0, 2-16:1)  (endoplasmic reticulum membrane)
   Genes: OPI3
   Evidence: PMID 22345606

376. phosphatidyl-N,N-dimethylethanolamine methyltransferase (1-18:0, 2-16:1), ER membrane, EC 2.1.1.17, 2.1.1.71
   S-adenosyl-L-methionine + phosphatidyl-N,N-dimethylethanolamine (1-18:0, 2-16:1) → H+ + S-adenosyl-L-homocysteine + phosphatidylcholine (1-18:0, 2-16:1)  (endoplasmic reticulum membrane)
   Genes: OPI3
   Evidence: PMID 22345606

377. PC phospholipase B (1-18:0, 2-16:1), ER membrane, EC 3.1.1.5
   H2O + phosphatidylcholine (1-18:0, 2-16:1) → H+ + palmitoleate + 1-acylglycerophosphocholine (18:0)  (endoplasmic reticulum membrane)
   Genes: NTE1
   Evidence: PMID 22345606

378. LPC phospholipase B (18:0), ER membrane, EC 3.1.1.5
   H2O + 1-acylglycerophosphocholine (18:0) → H+ + stearate + sn-glycero-3-phosphocholine  (endoplasmic reticulum membrane)
   Genes: NTE1
   Evidence: PMID 22345606

379. ethanolaminephosphotransferase (1-18:1, 2-16:1), ER membrane, EC 2.7.8.1, 2.7.8.2
   diglyceride (1-18:1, 2-16:1) + CDP-ethanolamine → H+ + CMP + phosphatidylethanolamine (1-18:1, 2-16:1)  (endoplasmic reticulum membrane)
   Genes: EPT1
   Evidence: PMID 22345606

380. PE methyltransferase (1-18:1, 2-16:1), ER membrane, EC 2.1.1.17, 2.1.1.71
   S-adenosyl-L-methionine + phosphatidylethanolamine (1-18:1, 2-16:1) → H+ + S-adenosyl-L-homocysteine + phosphatidyl-N-methylethanolamine (1-18:1, 2-16:1)  (endoplasmic reticulum membrane)
   Genes: CHO2
   Evidence: PMID 22345606

381. phosphatidyl-N-methylethanolamine methyltransferase (1-18:1, 2-16:1), ER membrane, EC 2.1.1.17, 2.1.1.71
   S-adenosyl-L-methionine + phosphatidyl-N-methylethanolamine (1-18:1, 2-16:1) → H+ + S-adenosyl-L-homocysteine + phosphatidyl-N,N-dimethylethanolamine (1-18:1, 2-16:1)  (endoplasmic reticulum membrane)
   Genes: OPI3
   Evidence: PMID 22345606

382. phosphatidyl-N,N-dimethylethanolamine methyltransferase (1-18:1, 2-16:1), ER membrane, EC 2.1.1.17, 2.1.1.71
   S-adenosyl-L-methionine + phosphatidyl-N,N-dimethylethanolamine (1-18:1, 2-16:1) → H+ + S-adenosyl-L-homocysteine + phosphatidylcholine (1-18:1, 2-16:1)  (endoplasmic reticulum membrane)
   Genes: OPI3
   Evidence: PMID 22345606

383. PC phospholipase B (1-18:1, 2-16:1), ER membrane, EC 3.1.1.5
   H2O + phosphatidylcholine (1-18:1, 2-16:1) → H+ + palmitoleate + 1-acylglycerophosphocholine (18:1)  (endoplasmic reticulum membrane)
   Genes: NTE1
   Evidence: PMID 22345606

384. LPC phospholipase B (18:1), ER membrane, EC 3.1.1.5
   H2O + 1-acylglycerophosphocholine (18:1) → H+ + oleate + sn-glycero-3-phosphocholine  (endoplasmic reticulum membrane)
   Genes: NTE1
   Evidence: PMID 22345606

385. ethanolaminephosphotransferase (1-16:0, 2-18:1), ER membrane, EC 2.7.8.1, 2.7.8.2
   diglyceride (1-16:0, 2-18:1) + CDP-ethanolamine → H+ + CMP + phosphatidylethanolamine (1-16:0, 2-18:1)  (endoplasmic reticulum membrane)
   Genes: EPT1
   Evidence: PMID 22345606

386. PE methyltransferase (1-16:0, 2-18:1), ER membrane, EC 2.1.1.17, 2.1.1.71
   S-adenosyl-L-methionine + phosphatidylethanolamine (1-16:0, 2-18:1) → H+ + S-adenosyl-L-homocysteine + phosphatidyl-N-methylethanolamine (1-16:0, 2-18:1)  (endoplasmic reticulum membrane)
   Genes: CHO2
   Evidence: PMID 22345606

387. phosphatidyl-N-methylethanolamine methyltransferase (1-16:0, 2-18:1), ER membrane, EC 2.1.1.17, 2.1.1.71
   S-adenosyl-L-methionine + phosphatidyl-N-methylethanolamine (1-16:0, 2-18:1) → H+ + S-adenosyl-L-homocysteine + phosphatidyl-N,N-dimethylethanolamine (1-16:0, 2-18:1)  (endoplasmic reticulum membrane)
   Genes: OPI3
   Evidence: PMID 22345606

388. phosphatidyl-N,N-dimethylethanolamine methyltransferase (1-16:0, 2-18:1), ER membrane, EC 2.1.1.17, 2.1.1.71
   S-adenosyl-L-methionine + phosphatidyl-N,N-dimethylethanolamine (1-16:0, 2-18:1) → H+ + S-adenosyl-L-homocysteine + phosphatidylcholine (1-16:0, 2-18:1)  (endoplasmic reticulum membrane)
   Genes: OPI3
   Evidence: PMID 22345606

389. PC phospholipase B (1-16:0, 2-18:1), ER membrane, EC 3.1.1.5
   H2O + phosphatidylcholine (1-16:0, 2-18:1) → H+ + oleate + 1-acylglycerophosphocholine (16:0)  (endoplasmic reticulum membrane)
   Genes: NTE1
   Evidence: PMID 22345606

390. ethanolaminephosphotransferase (1-16:1, 2-18:1), ER membrane, EC 2.7.8.1, 2.7.8.2
   diglyceride (1-16:1, 2-18:1) + CDP-ethanolamine → H+ + CMP + phosphatidylethanolamine (1-16:1, 2-18:1)  (endoplasmic reticulum membrane)
   Genes: EPT1
   Evidence: PMID 22345606

391. PE methyltransferase (1-16:1, 2-18:1), ER membrane, EC 2.1.1.17, 2.1.1.71
   S-adenosyl-L-methionine + phosphatidylethanolamine (1-16:1, 2-18:1) → H+ + S-adenosyl-L-homocysteine + phosphatidyl-N-methylethanolamine (1-16:1, 2-18:1)  (endoplasmic reticulum membrane)
   Genes: CHO2
   Evidence: PMID 22345606

392. phosphatidyl-N-methylethanolamine methyltransferase (1-16:1, 2-18:1), ER membrane, EC 2.1.1.17, 2.1.1.71
   S-adenosyl-L-methionine + phosphatidyl-N-methylethanolamine (1-16:1, 2-18:1) → H+ + S-adenosyl-L-homocysteine + phosphatidyl-N,N-dimethylethanolamine (1-16:1, 2-18:1)  (endoplasmic reticulum membrane)
   Genes: OPI3
   Evidence: PMID 22345606

393. phosphatidyl-N,N-dimethylethanolamine methyltransferase (1-16:1, 2-18:1), ER membrane, EC 2.1.1.17, 2.1.1.71
   S-adenosyl-L-methionine + phosphatidyl-N,N-dimethylethanolamine (1-16:1, 2-18:1) → H+ + S-adenosyl-L-homocysteine + phosphatidylcholine (1-16:1, 2-18:1)  (endoplasmic reticulum membrane)
   Genes: OPI3
   Evidence: PMID 22345606

394. PC phospholipase B (1-16:1, 2-18:1), ER membrane, EC 3.1.1.5
   H2O + phosphatidylcholine (1-16:1, 2-18:1) → H+ + oleate + 1-acylglycerophosphocholine (16:1)  (endoplasmic reticulum membrane)
   Genes: NTE1
   Evidence: PMID 22345606

395. ethanolaminephosphotransferase (1-18:0, 2-18:1), ER membrane, EC 2.7.8.1, 2.7.8.2
   diglyceride (1-18:0, 2-18:1) + CDP-ethanolamine → H+ + CMP + phosphatidylethanolamine (1-18:0, 2-18:1)  (endoplasmic reticulum membrane)
   Genes: EPT1
   Evidence: PMID 22345606

396. PE methyltransferase (1-18:0, 2-18:1), ER membrane, EC 2.1.1.17, 2.1.1.71
   S-adenosyl-L-methionine + phosphatidylethanolamine (1-18:0, 2-18:1) → H+ + S-adenosyl-L-homocysteine + phosphatidyl-N-methylethanolamine (1-18:0, 2-18:1)  (endoplasmic reticulum membrane)
   Genes: CHO2
   Evidence: PMID 22345606

397. phosphatidyl-N-methylethanolamine methyltransferase (1-18:0, 2-18:1), ER membrane, EC 2.1.1.17, 2.1.1.71
   S-adenosyl-L-methionine + phosphatidyl-N-methylethanolamine (1-18:0, 2-18:1) → H+ + S-adenosyl-L-homocysteine + phosphatidyl-N,N-dimethylethanolamine (1-18:0, 2-18:1)  (endoplasmic reticulum membrane)
   Genes: OPI3
   Evidence: PMID 22345606

398. phosphatidyl-N,N-dimethylethanolamine methyltransferase (1-18:0, 2-18:1), ER membrane, EC 2.1.1.17, 2.1.1.71
   S-adenosyl-L-methionine + phosphatidyl-N,N-dimethylethanolamine (1-18:0, 2-18:1) → H+ + S-adenosyl-L-homocysteine + phosphatidylcholine (1-18:0, 2-18:1)  (endoplasmic reticulum membrane)
   Genes: OPI3
   Evidence: PMID 22345606

399. PC phospholipase B (1-18:0, 2-18:1), ER membrane, EC 3.1.1.5
   H2O + phosphatidylcholine (1-18:0, 2-18:1) → H+ + oleate + 1-acylglycerophosphocholine (18:0)  (endoplasmic reticulum membrane)
   Genes: NTE1
   Evidence: PMID 22345606

400. ethanolaminephosphotransferase (1-18:1, 2-18:1), ER membrane, EC 2.7.8.1, 2.7.8.2
   diglyceride (1-18:1, 2-18:1) + CDP-ethanolamine → H+ + CMP + phosphatidylethanolamine (1-18:1, 2-18:1)  (endoplasmic reticulum membrane)
   Genes: EPT1
   Evidence: PMID 22345606

401. PE methyltransferase (1-18:1, 2-18:1), ER membrane, EC 2.1.1.17, 2.1.1.71
   S-adenosyl-L-methionine + phosphatidylethanolamine (1-18:1, 2-18:1) → H+ + S-adenosyl-L-homocysteine + phosphatidyl-N-methylethanolamine (1-18:1, 2-18:1)  (endoplasmic reticulum membrane)
   Genes: CHO2
   Evidence: PMID 22345606

402. phosphatidyl-N-methylethanolamine methyltransferase (1-18:1, 2-18:1), ER membrane, EC 2.1.1.17, 2.1.1.71
   S-adenosyl-L-methionine + phosphatidyl-N-methylethanolamine (1-18:1, 2-18:1) → H+ + S-adenosyl-L-homocysteine + phosphatidyl-N,N-dimethylethanolamine (1-18:1, 2-18:1)  (endoplasmic reticulum membrane)
   Genes: OPI3
   Evidence: PMID 22345606

403. phosphatidyl-N,N-dimethylethanolamine methyltransferase (1-18:1, 2-18:1), ER membrane, EC 2.1.1.17, 2.1.1.71
   S-adenosyl-L-methionine + phosphatidyl-N,N-dimethylethanolamine (1-18:1, 2-18:1) → H+ + S-adenosyl-L-homocysteine + phosphatidylcholine (1-18:1, 2-18:1)  (endoplasmic reticulum membrane)
   Genes: OPI3
   Evidence: PMID 22345606

404. PC phospholipase B (1-18:1, 2-18:1), ER membrane, EC 3.1.1.5
   H2O + phosphatidylcholine (1-18:1, 2-18:1) → H+ + oleate + 1-acylglycerophosphocholine (18:1)  (endoplasmic reticulum membrane)
   Genes: NTE1
   Evidence: PMID 22345606

405. cholinephosphotransferase (1-16:0, 2-16:1), ER membrane, EC 2.7.8.1, 2.7.8.2
   diglyceride (1-16:0, 2-16:1) + CDP-choline → H+ + CMP + phosphatidylcholine (1-16:0, 2-16:1)  (endoplasmic reticulum membrane)
   Genes: EPT1 or CPT1
   Evidence: PMID 22345606

406. cholinephosphotransferase (1-16:1, 2-16:1), ER membrane, EC 2.7.8.1, 2.7.8.2
   diglyceride (1-16:1, 2-16:1) + CDP-choline → H+ + CMP + phosphatidylcholine (1-16:1, 2-16:1)  (endoplasmic reticulum membrane)
   Genes: EPT1 or CPT1
   Evidence: PMID 22345606

407. cholinephosphotransferase (1-18:0, 2-16:1), ER membrane, EC 2.7.8.1, 2.7.8.2
   diglyceride (1-18:0, 2-16:1) + CDP-choline → H+ + CMP + phosphatidylcholine (1-18:0, 2-16:1)  (endoplasmic reticulum membrane)
   Genes: EPT1 or CPT1
   Evidence: PMID 22345606

408. cholinephosphotransferase (1-18:1, 2-16:1), ER membrane, EC 2.7.8.1, 2.7.8.2
   diglyceride (1-18:1, 2-16:1) + CDP-choline → H+ + CMP + phosphatidylcholine (1-18:1, 2-16:1)  (endoplasmic reticulum membrane)
   Genes: EPT1 or CPT1
   Evidence: PMID 22345606

409. cholinephosphotransferase (1-16:0, 2-18:1), ER membrane, EC 2.7.8.1, 2.7.8.2
   diglyceride (1-16:0, 2-18:1) + CDP-choline → H+ + CMP + phosphatidylcholine (1-16:0, 2-18:1)  (endoplasmic reticulum membrane)
   Genes: EPT1 or CPT1
   Evidence: PMID 22345606

410. cholinephosphotransferase (1-16:1, 2-18:1), ER membrane, EC 2.7.8.1, 2.7.8.2
   diglyceride (1-16:1, 2-18:1) + CDP-choline → H+ + CMP + phosphatidylcholine (1-16:1, 2-18:1)  (endoplasmic reticulum membrane)
   Genes: EPT1 or CPT1
   Evidence: PMID 22345606

411. cholinephosphotransferase (1-18:0, 2-18:1), ER membrane, EC 2.7.8.1, 2.7.8.2
   diglyceride (1-18:0, 2-18:1) + CDP-choline → H+ + CMP + phosphatidylcholine (1-18:0, 2-18:1)  (endoplasmic reticulum membrane)
   Genes: EPT1 or CPT1
   Evidence: PMID 22345606

412. cholinephosphotransferase (1-18:1, 2-18:1), ER membrane, EC 2.7.8.1, 2.7.8.2
   diglyceride (1-18:1, 2-18:1) + CDP-choline → H+ + CMP + phosphatidylcholine (1-18:1, 2-18:1)  (endoplasmic reticulum membrane)
   Genes: EPT1 or CPT1
   Evidence: PMID 22345606

413. PC phospholipase B (1-16:0, 2-16:1), cell envelope, EC 3.1.1.5
   phosphatidylcholine (1-16:0, 2-16:1) + H2O → H+ + 1-acylglycerophosphocholine (16:0) + palmitoleate  (cell envelope)
   Genes: PLB1
   Evidence: PMID 22345606

414. LPC phospholipase B (16:0), cell envelope, EC 3.1.1.5
   H2O + 1-acylglycerophosphocholine (16:0) → H+ + sn-glycero-3-phosphocholine + palmitate  (cell envelope)
   Genes: PLB1
   Evidence: PMID 22345606

415. PC phospholipase B (1-16:1, 2-16:1), cell envelope, EC 3.1.1.5
   H2O + phosphatidylcholine (1-16:1, 2-16:1) → H+ + palmitoleate + 1-acylglycerophosphocholine (16:1)  (cell envelope)
   Genes: PLB1
   Evidence: PMID 22345606

416. LPC phospholipase B (16:1), cell envelope, EC 3.1.1.5
   H2O + 1-acylglycerophosphocholine (16:1) → H+ + sn-glycero-3-phosphocholine + palmitoleate  (cell envelope)
   Genes: PLB1
   Evidence: PMID 22345606

417. PC phospholipase B (1-18:0, 2-16:1), cell envelope, EC 3.1.1.5
   H2O + phosphatidylcholine (1-18:0, 2-16:1) → H+ + palmitoleate + 1-acylglycerophosphocholine (18:0)  (cell envelope)
   Genes: PLB1
   Evidence: PMID 22345606

418. LPC phospholipase B (18:0), cell envelope, EC 3.1.1.5
   H2O + 1-acylglycerophosphocholine (18:0) → H+ + sn-glycero-3-phosphocholine + stearate  (cell envelope)
   Genes: PLB1
   Evidence: PMID 22345606

419. PC phospholipase B (1-18:1, 2-16:1), cell envelope, EC 3.1.1.5
   H2O + phosphatidylcholine (1-18:1, 2-16:1) → H+ + palmitoleate + 1-acylglycerophosphocholine (18:1)  (cell envelope)
   Genes: PLB1
   Evidence: PMID 22345606

420. LPC phospholipase B (18:1), cell envelope, EC 3.1.1.5
   H2O + 1-acylglycerophosphocholine (18:1) → H+ + sn-glycero-3-phosphocholine + oleate  (cell envelope)
   Genes: PLB1
   Evidence: PMID 22345606

421. PC phospholipase B (1-16:0, 2-18:1), cell envelope, EC 3.1.1.5
   H2O + phosphatidylcholine (1-16:0, 2-18:1) → H+ + 1-acylglycerophosphocholine (16:0) + oleate  (cell envelope)
   Genes: PLB1
   Evidence: PMID 22345606

422. PC phospholipase B (1-16:1, 2-18:1), cell envelope, EC 3.1.1.5
   H2O + phosphatidylcholine (1-16:1, 2-18:1) → H+ + 1-acylglycerophosphocholine (16:1) + oleate  (cell envelope)
   Genes: PLB1
   Evidence: PMID 22345606

423. PC phospholipase B (1-18:0, 2-18:1), cell envelope, EC 3.1.1.5
   H2O + phosphatidylcholine (1-18:0, 2-18:1) → H+ + 1-acylglycerophosphocholine (18:0) + oleate  (cell envelope)
   Genes: PLB1
   Evidence: PMID 22345606

424. PC phospholipase B (1-18:1, 2-18:1), cell envelope, EC 3.1.1.5
   H2O + phosphatidylcholine (1-18:1, 2-18:1) → H+ + 1-acylglycerophosphocholine (18:1) + oleate  (cell envelope)
   Genes: PLB1
   Evidence: PMID 22345606

425. PE phospholipase B (1-16:0, 2-16:1), cell envelope, EC 3.1.1.5
   H2O + phosphatidylethanolamine (1-16:0, 2-16:1) → H+ + palmitoleate + 1-acylglycerophosphoethanolamine (16:0)  (cell envelope)
   Genes: PLB2 or PLB1
   Evidence: PMID 22345606

426. LPE phospholipase B (16:0), cell envelope, EC 3.1.1.5
   H2O + 1-acylglycerophosphoethanolamine (16:0) → H+ + palmitate + sn-glycero-3-phosphoethanolamine  (cell envelope)
   Genes: PLB2 or PLB1
   Evidence: PMID 22345606

427. PE phospholipase B (1-16:1, 2-16:1), cell envelope, EC 3.1.1.5
   H2O + phosphatidylethanolamine (1-16:1, 2-16:1) → H+ + palmitoleate + 1-acylglycerophosphoethanolamine (16:1)  (cell envelope)
   Genes: PLB2 or PLB1
   Evidence: PMID 22345606

428. LPE phospholipase B (16:1), cell envelope, EC 3.1.1.5
   H2O + 1-acylglycerophosphoethanolamine (16:1) → H+ + palmitoleate + sn-glycero-3-phosphoethanolamine  (cell envelope)
   Genes: PLB2 or PLB1
   Evidence: PMID 22345606

429. PE phospholipase B (1-18:0, 2-16:1), cell envelope, EC 3.1.1.5
   H2O + phosphatidylethanolamine (1-18:0, 2-16:1) → H+ + palmitoleate + 1-acylglycerophosphoethanolamine (18:0)  (cell envelope)
   Genes: PLB2 or PLB1
   Evidence: PMID 22345606

430. LPE phospholipase B (18:0), cell envelope, EC 3.1.1.5
   H2O + 1-acylglycerophosphoethanolamine (18:0) → H+ + stearate + sn-glycero-3-phosphoethanolamine  (cell envelope)
   Genes: PLB2 or PLB1
   Evidence: PMID 22345606

431. PE phospholipase B (1-18:1, 2-16:1), cell envelope, EC 3.1.1.5
   H2O + phosphatidylethanolamine (1-18:1, 2-16:1) → H+ + palmitoleate + 1-acylglycerophosphoethanolamine (18:1)  (cell envelope)
   Genes: PLB2 or PLB1
   Evidence: PMID 22345606

432. LPE phospholipase B (18:1), cell envelope, EC 3.1.1.5
   H2O + 1-acylglycerophosphoethanolamine (18:1) → H+ + oleate + sn-glycero-3-phosphoethanolamine  (cell envelope)
   Genes: PLB2 or PLB1
   Evidence: PMID 22345606

433. PE phospholipase B (1-16:0, 2-18:1), cell envelope, EC 3.1.1.5
   H2O + phosphatidylethanolamine (1-16:0, 2-18:1) → H+ + oleate + 1-acylglycerophosphoethanolamine (16:0)  (cell envelope)
   Genes: PLB2 or PLB1
   Evidence: PMID 22345606

434. PE phospholipase B (1-16:1, 2-18:1), cell envelope, EC 3.1.1.5
   H2O + phosphatidylethanolamine (1-16:1, 2-18:1) → H+ + oleate + 1-acylglycerophosphoethanolamine (16:1)  (cell envelope)
   Genes: PLB2 or PLB1
   Evidence: PMID 22345606

435. PE phospholipase B (1-18:0, 2-18:1), cell envelope, EC 3.1.1.5
   H2O + phosphatidylethanolamine (1-18:0, 2-18:1) → H+ + oleate + 1-acylglycerophosphoethanolamine (18:0)  (cell envelope)
   Genes: PLB2 or PLB1
   Evidence: PMID 22345606

436. PE phospholipase B (1-18:1, 2-18:1), cell envelope, EC 3.1.1.5
   H2O + phosphatidylethanolamine (1-18:1, 2-18:1) → H+ + oleate + 1-acylglycerophosphoethanolamine (18:1)  (cell envelope)
   Genes: PLB2 or PLB1
   Evidence: PMID 22345606

437. PS phospholipase B (1-16:0, 2-16:1), cell envelope, EC 3.1.1.5
   H2O + phosphatidyl-L-serine (1-16:0, 2-16:1) → H+ + palmitoleate + 1-acylglycerophosphoserine (16:0)  (cell envelope)
   Genes: PLB2 or PLB3
   Evidence: PMID 22345606

438. LPS phospholipase B (16:0), cell envelope, EC 3.1.1.5
   H2O + 1-acylglycerophosphoserine (16:0) → H+ + palmitate + sn-glycero-3-phosphoserine  (cell envelope)
   Genes: PLB2 or PLB3
   Evidence: PMID 22345606

439. PS phospholipase B (1-16:1, 2-16:1), cell envelope, EC 3.1.1.5
   H2O + phosphatidyl-L-serine (1-16:1, 2-16:1) → H+ + palmitoleate + 1-acylglycerophosphoserine (16:1)  (cell envelope)
   Genes: PLB2 or PLB3
   Evidence: PMID 22345606

440. LPS phospholipase B (16:1), cell envelope, EC 3.1.1.5
   H2O + 1-acylglycerophosphoserine (16:1) → H+ + palmitoleate + sn-glycero-3-phosphoserine  (cell envelope)
   Genes: PLB2 or PLB3
   Evidence: PMID 22345606

441. PS phospholipase B (1-18:0, 2-16:1), cell envelope, EC 3.1.1.5
   H2O + phosphatidyl-L-serine (1-18:0, 2-16:1) → H+ + palmitoleate + 1-acylglycerophosphoserine (18:0)  (cell envelope)
   Genes: PLB2 or PLB3
   Evidence: PMID 22345606

442. LPS phospholipase B (18:0), cell envelope, EC 3.1.1.5
   H2O + 1-acylglycerophosphoserine (18:0) → H+ + stearate + sn-glycero-3-phosphoserine  (cell envelope)
   Genes: PLB2 or PLB3
   Evidence: PMID 22345606

443. PS phospholipase B (1-18:1, 2-16:1), cell envelope, EC 3.1.1.5
   H2O + phosphatidyl-L-serine (1-18:1, 2-16:1) → H+ + palmitoleate + 1-acylglycerophosphoserine (18:1)  (cell envelope)
   Genes: PLB2 or PLB3
   Evidence: PMID 22345606

444. LPS phospholipase B (18:1), cell envelope, EC 3.1.1.5
   H2O + 1-acylglycerophosphoserine (18:1) → H+ + oleate + sn-glycero-3-phosphoserine  (cell envelope)
   Genes: PLB2 or PLB3
   Evidence: PMID 22345606

445. PS phospholipase B (1-16:0, 2-18:1), cell envelope, EC 3.1.1.5
   H2O + phosphatidyl-L-serine (1-16:0, 2-18:1) → H+ + oleate + 1-acylglycerophosphoserine (16:0)  (cell envelope)
   Genes: PLB2 or PLB3
   Evidence: PMID 22345606

446. PS phospholipase B (1-16:1, 2-18:1), cell envelope, EC 3.1.1.5
   H2O + phosphatidyl-L-serine (1-16:1, 2-18:1) → H+ + oleate + 1-acylglycerophosphoserine (16:1)  (cell envelope)
   Genes: PLB2 or PLB3
   Evidence: PMID 22345606

447. PS phospholipase B (1-18:0, 2-18:1), cell envelope, EC 3.1.1.5
   H2O + phosphatidyl-L-serine (1-18:0, 2-18:1) → H+ + oleate + 1-acylglycerophosphoserine (18:0)  (cell envelope)
   Genes: PLB2 or PLB3
   Evidence: PMID 22345606

448. PS phospholipase B (1-18:1, 2-18:1), cell envelope, EC 3.1.1.5
   H2O + phosphatidyl-L-serine (1-18:1, 2-18:1) → H+ + oleate + 1-acylglycerophosphoserine (18:1)  (cell envelope)
   Genes: PLB2 or PLB3
   Evidence: PMID 22345606

449. PI phospholipase B (1-16:0, 2-16:1), cell envelope, EC 3.1.1.5
   1-phosphatidyl-1D-myo-inositol (1-16:0, 2-16:1) + H2O → H+ + palmitoleate + 1-acylglycerophosphoinositol (16:0)  (cell envelope)
   Genes: PLB3
   Evidence: PMID 22345606

450. LPI phospholipase B (16:0), cell envelope, EC 3.1.1.5
   H2O + 1-acylglycerophosphoinositol (16:0) → 2 H+ + palmitate + 1-(sn-glycero-3-phospho)-1D-myo-inositol  (cell envelope)
   Genes: PLB3
   Evidence: PMID 22345606

451. PI phospholipase B (1-16:1, 2-16:1), cell envelope, EC 3.1.1.5
   1-phosphatidyl-1D-myo-inositol (1-16:1, 2-16:1) + H2O → H+ + palmitoleate + 1-acylglycerophosphoinositol (16:1)  (cell envelope)
   Genes: PLB3
   Evidence: PMID 22345606

452. LPI phospholipase B (16:1), cell envelope, EC 3.1.1.5
   H2O + 1-acylglycerophosphoinositol (16:1) → 2 H+ + palmitoleate + 1-(sn-glycero-3-phospho)-1D-myo-inositol  (cell envelope)
   Genes: PLB3
   Evidence: PMID 22345606

453. PI phospholipase B (1-18:0, 2-16:1), cell envelope, EC 3.1.1.5
   1-phosphatidyl-1D-myo-inositol (1-18:0, 2-16:1) + H2O → H+ + palmitoleate + 1-acylglycerophosphoinositol (18:0)  (cell envelope)
   Genes: PLB3
   Evidence: PMID 22345606

454. LPI phospholipase B (18:0), cell envelope, EC 3.1.1.5
   H2O + 1-acylglycerophosphoinositol (18:0) → 2 H+ + stearate + 1-(sn-glycero-3-phospho)-1D-myo-inositol  (cell envelope)
   Genes: PLB3
   Evidence: PMID 22345606

455. PI phospholipase B (1-18:1, 2-16:1), cell envelope, EC 3.1.1.5
   1-phosphatidyl-1D-myo-inositol (1-18:1, 2-16:1) + H2O → H+ + palmitoleate + 1-acylglycerophosphoinositol (18:1)  (cell envelope)
   Genes: PLB3
   Evidence: PMID 22345606

456. LPI phospholipase B (18:1), cell envelope, EC 3.1.1.5
   H2O + 1-acylglycerophosphoinositol (18:1) → 2 H+ + oleate + 1-(sn-glycero-3-phospho)-1D-myo-inositol  (cell envelope)
   Genes: PLB3
   Evidence: PMID 22345606

457. PI phospholipase B (1-16:0, 2-18:1), cell envelope, EC 3.1.1.5
   1-phosphatidyl-1D-myo-inositol (1-16:0, 2-18:1) + H2O → H+ + oleate + 1-acylglycerophosphoinositol (16:0)  (cell envelope)
   Genes: PLB3
   Evidence: PMID 22345606

458. PI phospholipase B (1-16:1, 2-18:1), cell envelope, EC 3.1.1.5
   1-phosphatidyl-1D-myo-inositol (1-16:1, 2-18:1) + H2O → H+ + oleate + 1-acylglycerophosphoinositol (16:1)  (cell envelope)
   Genes: PLB3
   Evidence: PMID 22345606

459. PI phospholipase B (1-18:0, 2-18:1), cell envelope, EC 3.1.1.5
   1-phosphatidyl-1D-myo-inositol (1-18:0, 2-18:1) + H2O → H+ + oleate + 1-acylglycerophosphoinositol (18:0)  (cell envelope)
   Genes: PLB3
   Evidence: PMID 22345606

460. PI phospholipase B (1-18:1, 2-18:1), cell envelope, EC 3.1.1.5
   1-phosphatidyl-1D-myo-inositol (1-18:1, 2-18:1) + H2O → H+ + oleate + 1-acylglycerophosphoinositol (18:1)  (cell envelope)
   Genes: PLB3
   Evidence: PMID 22345606

461. PC phospholipase D (1-16:0, 2-16:1), cell envelope, EC 3.1.4.4
   H+ + phosphatidylcholine (1-16:0, 2-16:1) + H2O → choline + phosphatidate (1-16:0, 2-16:1)  (cell envelope)
   Genes: SPO14
   Evidence: PMID 22345606

462. PC phospholipase D (1-16:1, 2-16:1), cell envelope, EC 3.1.4.4
   H+ + H2O + phosphatidylcholine (1-16:1, 2-16:1) → choline + phosphatidate (1-16:1, 2-16:1)  (cell envelope)
   Genes: SPO14
   Evidence: PMID 22345606

463. PC phospholipase D (1-18:0, 2-16:1), cell envelope, EC 3.1.4.4
   H+ + H2O + phosphatidylcholine (1-18:0, 2-16:1) → choline + phosphatidate (1-18:0, 2-16:1)  (cell envelope)
   Genes: SPO14
   Evidence: PMID 22345606

464. PC phospholipase D (1-18:1, 2-16:1), cell envelope, EC 3.1.4.4
   H+ + H2O + phosphatidylcholine (1-18:1, 2-16:1) → choline + phosphatidate (1-18:1, 2-16:1)  (cell envelope)
   Genes: SPO14
   Evidence: PMID 22345606

465. PC phospholipase D (1-16:0, 2-18:1), cell envelope, EC 3.1.4.4
   H+ + H2O + phosphatidylcholine (1-16:0, 2-18:1) → choline + phosphatidate (1-16:0, 2-18:1)  (cell envelope)
   Genes: SPO14
   Evidence: PMID 22345606

466. PC phospholipase D (1-16:1, 2-18:1), cell envelope, EC 3.1.4.4
   H+ + H2O + phosphatidylcholine (1-16:1, 2-18:1) → choline + phosphatidate (1-16:1, 2-18:1)  (cell envelope)
   Genes: SPO14
   Evidence: PMID 22345606

467. PC phospholipase D (1-18:0, 2-18:1), cell envelope, EC 3.1.4.4
   H+ + H2O + phosphatidylcholine (1-18:0, 2-18:1) → choline + phosphatidate (1-18:0, 2-18:1)  (cell envelope)
   Genes: SPO14
   Evidence: PMID 22345606

468. PC phospholipase D (1-18:1, 2-18:1), cell envelope, EC 3.1.4.4
   H+ + H2O + phosphatidylcholine (1-18:1, 2-18:1) → choline + phosphatidate (1-18:1, 2-18:1)  (cell envelope)
   Genes: SPO14
   Evidence: PMID 22345606

469. Putative esterase YMR210W (EC 3.1.1.-)
   H2O + 1-oleoyl-sn-glycerol → glycerol + H+ + oleate  (cytoplasm)
   Genes: MGL2

470. glycerol-3-phosphate dehydrogenase (NAD), EC 1.1.1.8
   dihydroxyacetone phosphate + H+ + NADH → glycerol 3-phosphate + NAD  (mitochondrion)
   Genes: GPD2
   KEGG R00842; MetaNetX MNXR99876

471. glycerol-3-phosphate dehydrogenase (fad), EC 1.1.5.3
   FAD + glycerol 3-phosphate → dihydroxyacetone phosphate + FADH2  (mitochondrion)
   Genes: GUT2
   KEGG R00848; MetaNetX MNXR99875

Subsystem: Glycerophospholipid metabolism